MegaModel for ASV00074;seqs=453649;samples=728 from 1 members (ModelSEED/MicrobiomeNotebooks): Cysteine Metabolism
Organism: Lachnospiraceae bacterium 5_1_63FAA
4 reactions and 8 genes.
The model file names no subsystems; reactions are grouped by the subsystem or pathway that their identifiers have in BiGG, VMH, KEGG or MetaCyc, so a group may be only a fragment of its pathway.

1. Alanyl Aminopeptidase (Cys-Gly) (AMPTASECG), EC 3.4.11.1, 3.4.11.2, 3.4.11.23, 3.4.13.-, 3.4.13.18
   L-cysteinylglycine + H2O => L-cysteine + Glycine  (cytosol)
   Genes: 658089.3.peg.1733 or 658089.3.peg.218 or 658089.3.peg.2916 or 658089.3.peg.394

2. 3, 5-Bisphosphate Nucleotidase (BPNT), EC 3.1.3.7, 3.1.3.97
   H2O + adenosine 3,5-bismonophosphate(4-) => AMP + phosphate  (cytosol)

3. cysteine synthase (CYSS), EC 2.5.1.47
   O-Acetyl-L-serine + Hydrogen sulfide => Acetate + L-cysteine + H+  (cytosol)
   Genes: 658089.3.1314_5.peg or 658089.3.2671_5.peg

4. Sulfate adenyltransferase (SADT2), EC 2.7.7.4
   ATP + GTP + H2O + sulfate => 5-adenylyl sulfate(2-) + GDP + phosphate + Diphosphate  (cytosol)
   Genes: 658089.3.peg.713 and 658089.3.peg.714